One subsystem of Psychrobacter_sp__S38_bc33__testmultiplegenomes_RAST_fbamodel_SEED_model (TheMEMOLab/SalmonMicrobialGenomeAtlas_SMGA), a genome-scale metabolic model of Psychrobacter sp.: 14 reactions and 15 genes.
The model file names no subsystems; reactions are grouped by the subsystem or pathway that their identifiers have in BiGG, VMH, KEGG or MetaCyc, so a group may be only a fragment of its pathway.

1. (S)-3-Hydroxyhexadecanoyl-CoA hydro-lyase, EC 4.2.1.17, 4.2.1.74
   (S)-3-Hydroxyhexadecanoyl-CoA <=> H2O + (2E)-Hexadecenoyl-CoA  (cytosol_0)
   Genes: (Psychrobacter_sp._S38_bc33__testmultiplegenomes.RAST.CDS.840 or Psychrobacter_sp._S38_bc33__testmultiplegenomes.RAST.CDS.2887 or Psychrobacter_sp._S38_bc33__testmultiplegenomes.RAST.CDS.2071 or Psychrobacter_sp._S38_bc33__testmultiplegenomes.RAST.CDS.1104 or Psychrobacter_sp._S38_bc33__testmultiplegenomes.RAST.CDS.177 or Psychrobacter_sp._S38_bc33__testmultiplegenomes.RAST.CDS.1541) or Psychrobacter_sp._S38_bc33__testmultiplegenomes.RAST.CDS.2794

2. (S)-Hydroxyhexanoyl-CoA:NAD+ oxidoreductase, EC 1.1.1.211, 1.1.1.35
   NAD + (S)-Hydroxyhexanoyl-CoA <=> NADH + H+ + 3-Oxohexanoyl-CoA  (cytosol_0)
   Genes: Psychrobacter_sp._S38_bc33__testmultiplegenomes.RAST.CDS.39 or Psychrobacter_sp._S38_bc33__testmultiplegenomes.RAST.CDS.840 or Psychrobacter_sp._S38_bc33__testmultiplegenomes.RAST.CDS.2433 or Psychrobacter_sp._S38_bc33__testmultiplegenomes.RAST.CDS.2887

3. butanoyl CoA acetyl CoA C butanoyltransferase, EC 2.3.1.16, 2.3.1.9
   Acetyl-CoA + Butyryl-CoA <=> CoA + 3-Oxohexanoyl-CoA  (cytosol_0)
   Genes: (Psychrobacter_sp._S38_bc33__testmultiplegenomes.RAST.CDS.40 or Psychrobacter_sp._S38_bc33__testmultiplegenomes.RAST.CDS.839 or Psychrobacter_sp._S38_bc33__testmultiplegenomes.RAST.CDS.1414 or Psychrobacter_sp._S38_bc33__testmultiplegenomes.RAST.CDS.2119) or (Psychrobacter_sp._S38_bc33__testmultiplegenomes.RAST.CDS.40 or Psychrobacter_sp._S38_bc33__testmultiplegenomes.RAST.CDS.2886 or Psychrobacter_sp._S38_bc33__testmultiplegenomes.RAST.CDS.1414)

4. (S)-Hydroxyhexanoyl-CoA hydro-lyase, EC 4.2.1.-, 4.2.1.17, 4.2.1.74
   (S)-Hydroxyhexanoyl-CoA <=> H2O + (2E)-Hexenoyl-CoA  (cytosol_0)
   Genes: Psychrobacter_sp._S38_bc33__testmultiplegenomes.RAST.CDS.2794 or (Psychrobacter_sp._S38_bc33__testmultiplegenomes.RAST.CDS.1541 or Psychrobacter_sp._S38_bc33__testmultiplegenomes.RAST.CDS.2071 or Psychrobacter_sp._S38_bc33__testmultiplegenomes.RAST.CDS.1104 or Psychrobacter_sp._S38_bc33__testmultiplegenomes.RAST.CDS.177 or Psychrobacter_sp._S38_bc33__testmultiplegenomes.RAST.CDS.2887 or Psychrobacter_sp._S38_bc33__testmultiplegenomes.RAST.CDS.840)

5. Hexanoyl-CoA:acetyl-CoA C-acyltransferase, EC 2.3.1.16
   Acetyl-CoA + Hexanoyl-CoA <=> CoA + 3-Oxooctanoyl-CoA  (cytosol_0)
   Genes: Psychrobacter_sp._S38_bc33__testmultiplegenomes.RAST.CDS.839 or Psychrobacter_sp._S38_bc33__testmultiplegenomes.RAST.CDS.40 or Psychrobacter_sp._S38_bc33__testmultiplegenomes.RAST.CDS.2119 or Psychrobacter_sp._S38_bc33__testmultiplegenomes.RAST.CDS.1414

6. (S)-Hydroxydecanoyl-CoA hydro-lyase, EC 4.2.1.17, 4.2.1.74
   (S)-Hydroxydecanoyl-CoA <=> H2O + (2E)-Decenoyl-CoA  (cytosol_0)
   Genes: (Psychrobacter_sp._S38_bc33__testmultiplegenomes.RAST.CDS.1541 or Psychrobacter_sp._S38_bc33__testmultiplegenomes.RAST.CDS.1104 or Psychrobacter_sp._S38_bc33__testmultiplegenomes.RAST.CDS.2071 or Psychrobacter_sp._S38_bc33__testmultiplegenomes.RAST.CDS.177 or Psychrobacter_sp._S38_bc33__testmultiplegenomes.RAST.CDS.2887 or Psychrobacter_sp._S38_bc33__testmultiplegenomes.RAST.CDS.840) or Psychrobacter_sp._S38_bc33__testmultiplegenomes.RAST.CDS.2794

7. (S)-3-Hydroxydodecanoyl-CoA hydro-lyase, EC 4.2.1.17, 4.2.1.74
   (S)-3-Hydroxydodecanoyl-CoA <=> H2O + (2E)-Dodecenoyl-CoA  (cytosol_0)
   Genes: (Psychrobacter_sp._S38_bc33__testmultiplegenomes.RAST.CDS.1541 or Psychrobacter_sp._S38_bc33__testmultiplegenomes.RAST.CDS.1104 or Psychrobacter_sp._S38_bc33__testmultiplegenomes.RAST.CDS.2071 or Psychrobacter_sp._S38_bc33__testmultiplegenomes.RAST.CDS.177 or Psychrobacter_sp._S38_bc33__testmultiplegenomes.RAST.CDS.2887 or Psychrobacter_sp._S38_bc33__testmultiplegenomes.RAST.CDS.840) or Psychrobacter_sp._S38_bc33__testmultiplegenomes.RAST.CDS.2794

8. Octanoyl-CoA:acetyl-CoA C-acyltransferase, EC 2.3.1.16
   Acetyl-CoA + Octanoyl-CoA <=> CoA + 3-Oxodecanoyl-CoA  (cytosol_0)
   Genes: (Psychrobacter_sp._S38_bc33__testmultiplegenomes.RAST.CDS.1414 or Psychrobacter_sp._S38_bc33__testmultiplegenomes.RAST.CDS.2119 or Psychrobacter_sp._S38_bc33__testmultiplegenomes.RAST.CDS.40 or Psychrobacter_sp._S38_bc33__testmultiplegenomes.RAST.CDS.839) or (Psychrobacter_sp._S38_bc33__testmultiplegenomes.RAST.CDS.839 or Psychrobacter_sp._S38_bc33__testmultiplegenomes.RAST.CDS.40 or Psychrobacter_sp._S38_bc33__testmultiplegenomes.RAST.CDS.2119 or Psychrobacter_sp._S38_bc33__testmultiplegenomes.RAST.CDS.1414)

9. myristoyl-CoA:acetylCoA C-myristoyltransferase, EC 2.3.1.155, 2.3.1.16
   Acetyl-CoA + Myristoyl-CoA <=> CoA + 3-Oxopalmitoyl-CoA  (cytosol_0)
   Genes: Psychrobacter_sp._S38_bc33__testmultiplegenomes.RAST.CDS.1414 or Psychrobacter_sp._S38_bc33__testmultiplegenomes.RAST.CDS.2119 or Psychrobacter_sp._S38_bc33__testmultiplegenomes.RAST.CDS.40 or Psychrobacter_sp._S38_bc33__testmultiplegenomes.RAST.CDS.839

10. (S)-Hydroxyoctanoyl-CoA hydro-lyase, EC 4.2.1.17, 4.2.1.74
   (S)-Hydroxyoctanoyl-CoA <=> H2O + (2E)-Octenoyl-CoA  (cytosol_0)
   Genes: (Psychrobacter_sp._S38_bc33__testmultiplegenomes.RAST.CDS.2071 or Psychrobacter_sp._S38_bc33__testmultiplegenomes.RAST.CDS.1104 or Psychrobacter_sp._S38_bc33__testmultiplegenomes.RAST.CDS.177 or Psychrobacter_sp._S38_bc33__testmultiplegenomes.RAST.CDS.1541 or Psychrobacter_sp._S38_bc33__testmultiplegenomes.RAST.CDS.840 or Psychrobacter_sp._S38_bc33__testmultiplegenomes.RAST.CDS.2887) or Psychrobacter_sp._S38_bc33__testmultiplegenomes.RAST.CDS.2794

11. Decanoyl-CoA:acetyl-CoA C-acyltransferase, EC 2.3.1.16
   Acetyl-CoA + Decanoyl-CoA <=> CoA + 3-Oxododecanoyl-CoA  (cytosol_0)
   Genes: (Psychrobacter_sp._S38_bc33__testmultiplegenomes.RAST.CDS.839 or Psychrobacter_sp._S38_bc33__testmultiplegenomes.RAST.CDS.40 or Psychrobacter_sp._S38_bc33__testmultiplegenomes.RAST.CDS.2119 or Psychrobacter_sp._S38_bc33__testmultiplegenomes.RAST.CDS.1414) or (Psychrobacter_sp._S38_bc33__testmultiplegenomes.RAST.CDS.40 or Psychrobacter_sp._S38_bc33__testmultiplegenomes.RAST.CDS.839 or Psychrobacter_sp._S38_bc33__testmultiplegenomes.RAST.CDS.1414 or Psychrobacter_sp._S38_bc33__testmultiplegenomes.RAST.CDS.2119)

12. Palmitoyl-CoA hydrolase, EC 3.1.2.2, 3.1.2.22
   H2O + Palmitoyl-CoA => CoA + H+ + Palmitate  (cytosol_0)
   Genes: Psychrobacter_sp._S38_bc33__testmultiplegenomes.RAST.CDS.908

13. (S)-3-Hydroxytetradecanoyl-CoA hydro-lyase, EC 4.2.1.17, 4.2.1.74
   (S)-3-Hydroxytetradecanoyl-CoA <=> H2O + (2E)-Tetradecenoyl-CoA  (cytosol_0)
   Genes: (Psychrobacter_sp._S38_bc33__testmultiplegenomes.RAST.CDS.1541 or Psychrobacter_sp._S38_bc33__testmultiplegenomes.RAST.CDS.177 or Psychrobacter_sp._S38_bc33__testmultiplegenomes.RAST.CDS.2071 or Psychrobacter_sp._S38_bc33__testmultiplegenomes.RAST.CDS.1104 or Psychrobacter_sp._S38_bc33__testmultiplegenomes.RAST.CDS.2887 or Psychrobacter_sp._S38_bc33__testmultiplegenomes.RAST.CDS.840) or Psychrobacter_sp._S38_bc33__testmultiplegenomes.RAST.CDS.2794

14. Lauroyl-CoA:acetyl-CoA C-acyltransferase, EC 2.3.1.16
   Acetyl-CoA + Lauroyl-CoA <=> CoA + 3-Oxotetradecanoyl-CoA  (cytosol_0)
   Genes: (Psychrobacter_sp._S38_bc33__testmultiplegenomes.RAST.CDS.40 or Psychrobacter_sp._S38_bc33__testmultiplegenomes.RAST.CDS.839 or Psychrobacter_sp._S38_bc33__testmultiplegenomes.RAST.CDS.1414 or Psychrobacter_sp._S38_bc33__testmultiplegenomes.RAST.CDS.2119) or (Psychrobacter_sp._S38_bc33__testmultiplegenomes.RAST.CDS.1414 or Psychrobacter_sp._S38_bc33__testmultiplegenomes.RAST.CDS.2119 or Psychrobacter_sp._S38_bc33__testmultiplegenomes.RAST.CDS.40 or Psychrobacter_sp._S38_bc33__testmultiplegenomes.RAST.CDS.839)

Genes: Psychrobacter_sp._S38_bc33__testmultiplegenomes.RAST.CDS.840, Psychrobacter_sp._S38_bc33__testmultiplegenomes.RAST.CDS.2887, Psychrobacter_sp._S38_bc33__testmultiplegenomes.RAST.CDS.2071, Psychrobacter_sp._S38_bc33__testmultiplegenomes.RAST.CDS.1104, Psychrobacter_sp._S38_bc33__testmultiplegenomes.RAST.CDS.177, Psychrobacter_sp._S38_bc33__testmultiplegenomes.RAST.CDS.1541, Psychrobacter_sp._S38_bc33__testmultiplegenomes.RAST.CDS.2794, Psychrobacter_sp._S38_bc33__testmultiplegenomes.RAST.CDS.39, Psychrobacter_sp._S38_bc33__testmultiplegenomes.RAST.CDS.2433, Psychrobacter_sp._S38_bc33__testmultiplegenomes.RAST.CDS.40, Psychrobacter_sp._S38_bc33__testmultiplegenomes.RAST.CDS.839, Psychrobacter_sp._S38_bc33__testmultiplegenomes.RAST.CDS.1414, Psychrobacter_sp._S38_bc33__testmultiplegenomes.RAST.CDS.2119, Psychrobacter_sp._S38_bc33__testmultiplegenomes.RAST.CDS.2886, Psychrobacter_sp._S38_bc33__testmultiplegenomes.RAST.CDS.908

Subsystem: Fatty acid elongation